Lipopolysaccharide biosynthesis in Erwinia amylovora CFBP1430
Subsystem of Erwinia_amylovora_CFBP1430_SEED_model (roschlec/phdproject), a genome-scale metabolic model of Erwinia amylovora CFBP1430. It holds 18 reactions and 32 genes.
The model file names no subsystems; reactions are grouped by the subsystem or pathway that their identifiers have in BiGG, VMH, KEGG or MetaCyc, so a group may be only a fragment of its pathway.

reaction | equation | compartment | EC | gene rule | PMID
rxn02331_c0: phosphoenolpyruvate D arabinose 5 phosphate C 1 carboxyvinyltransferase phosphate hydrolysing 2 carboxy 2 oxoethyl forming | H2O + Phosphoenolpyruvate + D-Arabinose5-phosphate => Phosphate + 3-Deoxy-D-manno-octulosonate8-phosphate | cytosol_0 | 2.5.1.55, 4.1.2.16 | fig|665029.12.peg.5346 or fig|665029.12.peg.1592 | -
rxn02404_c0: 3-Deoxy-D-manno-octulosonate-8-phosphate 8-phosphohydrolase | H2O + 3-Deoxy-D-manno-octulosonate8-phosphate => Phosphate + KDO | cytosol_0 | 3.1.3.45 | fig|665029.12.peg.4076 or fig|665029.12.peg.322 | -
rxn02405_c0: CTP:3-deoxy-D-manno-octulosonate cytidylyltransferase | CTP + KDO => PPi + H+ + CMP-KDO | cytosol_0 | 2.7.7.38 | (fig|665029.12.peg.5096 or fig|665029.12.peg.1342) or (fig|665029.12.peg.6496 or fig|665029.12.peg.2742) | -
rxn03439_c0: CMP 3 deoxy D manno oct 2 ulosonate KDO lipid IVA 3 deoxy D manno oct 2 ulosonate transferase | CMP-KDO + KDO-lipid IV(A) <=> CMP + H+ + kdo2-lipid iva | cytosol_0 | 2.4.99.13 | fig|665029.12.peg.83 or fig|665029.12.peg.3837 | -
rxn06865_c0: Endotoxin Synthesis (lauroyl transferase) | kdo2-lipid iva + Dodecanoyl-ACP => Lauroyl-KDO2-lipid IV(A) + ACP | cytosol_0 | 2.3.1.-, 2.3.1.241 | fig|665029.12.peg.5176 or fig|665029.12.peg.271 or fig|665029.12.peg.1422 or fig|665029.12.peg.4025 | -
rxn06848_c0: Endotoxin Synthesis (myristoyl transferase) | Lauroyl-KDO2-lipid IV(A) + Myristoyl-ACP => kdo2-lipid a + ACP | cytosol_0 | 2.3.1.- | fig|665029.12.peg.5791 or fig|665029.12.peg.2037 | -
rxn03182_c0: CMP 3 deoxy D manno oct 2 ulosonate lipid IVA 3 deoxy D manno oct 2 ulosonate transferase | CMP-KDO + Lipid IV(A) <=> CMP + H+ + KDO-lipid IV(A) | cytosol_0 | 2.4.99.12 | fig|665029.12.peg.3837 or fig|665029.12.peg.83 | -
rxn06729_c0: 3 Hydroxytetradecanoly acyl carrier protein UDP N acetyl glucosamine 3 O 3 hydroxytetradecanoyltransferase | UDP-N-acetylglucosamine + H+ + HMA => UDP-3-O-(beta-hydroxymyristoyl)-N-acetylglucosamine + ACP | cytosol_0 | 2.3.1.129 | fig|665029.12.peg.2735 or fig|665029.12.peg.6489 | -
rxn03146_c0: UDP 3 O 3R 3 hydroxymyristoyl N acetylglucosamine amidohydrolase | H2O + UDP-3-O-(beta-hydroxymyristoyl)-N-acetylglucosamine <=> Acetate + UDP-3-O-(beta-hydroxymyristoyl)-D-glucosamine | cytosol_0 | 3.5.1.108 | fig|665029.12.peg.2871 or fig|665029.12.peg.6625 | -
rxn06723_c0: 3R 3 hydroxymyristoyl acyl carrier protein UDP 3 O 3R 3 hydroxymyristoyl alpha D glucosamine N acetyltransferase | UDP-3-O-(beta-hydroxymyristoyl)-D-glucosamine + HMA => UDP-2,3-bis(3-hydroxytetradecanoyl)glucosamine + ACP | cytosol_0 | 2.3.1.191 | fig|665029.12.peg.2738 or fig|665029.12.peg.6492 | -
rxn03159_c0: UDP 2 3 bis3 hydroxytetradecanoylglucosamine 2 3 bis 3 hydroxytetradecanoyl alpha D glucosaminyl 1 phosphate 2 3 bis3 hydroxytetradecanoyl glucosaminyltransferase | UDP-2,3-bis(3-hydroxytetradecanoyl)glucosamine + Lipid X <=> UDP + Lipid A disaccharide | cytosol_0 | 2.4.1.182 | fig|665029.12.peg.6488 or fig|665029.12.peg.2734 | -
rxn03181_c0: ATP 2 3 2 3 tetrakis3 hydroxytetradecanoyl D glucosaminyl beta D 1 6 glucosaminyl alpha phosphate 4 O phosphotransferase | ATP + Lipid A disaccharide <=> ADP + H+ + Lipid IV(A) | cytosol_0 | 2.7.1.130 | fig|665029.12.peg.5094 or fig|665029.12.peg.1340 | -
rxn03130_c0: UDP 2 3 bis3R 3 hydroxymyristoyl alpha D glucosamine 2 3 bis3R 3 hydroxymyristoyl beta D glucosaminyl 1 phosphate phosphohydrolase | H2O + UDP-2,3-bis(3-hydroxytetradecanoyl)glucosamine => 2 H+ + UMP + Lipid X | cytosol_0 | 3.6.1.54 | fig|665029.12.peg.1048 or fig|665029.12.peg.4802 | -
rxn03917_c0: D glycero beta D manno heptose 7 phosphate aldose ketose isomerase | Sedoheptulose7-phosphate => D-Glycero-D-manno-heptose7-phosphate | cytosol_0 | 5.3.1.28 | unknown gene | -
rxn03918_c0: ATP D glycero beta D manno heptose 7 phosphate 1 phosphotransferase | ATP + D-Glycero-D-manno-heptose7-phosphate => H+ + ADP + D-Glycero-D-manno-heptose1-7-bisphosphate | cytosol_0 | 2.7.1.167 | unknown gene | -
rxn03919_c0: D glycero beta D manno heptose 1 7 bisphosphate 7 phosphohydrolase | H2O + D-Glycero-D-manno-heptose1-7-bisphosphate => Phosphate + D-Glycero-D-manno-heptose1-phosphate | cytosol_0 | 3.1.3.82 | fig|665029.12.peg.2716 or fig|665029.12.peg.6470 | -
rxn03916_c0: ATP D glycero beta D manno heptose 1 phosphate adenylyltransferase | D-Glycero-D-manno-heptose1-phosphate + ATP => ADP-D-glycero-D-manno-heptose + PPi | cytosol_0 | 2.7.7.70 | unknown gene | -
rxn03511_c0: ADP-D-glycero-D-manno-heptose 6-epimerase | ADP-D-glycero-D-manno-heptose <=> ADP-L-glycero-D-manno-heptose | cytosol_0 | 5.1.3.20 | fig|665029.12.peg.95 or fig|665029.12.peg.3849 | -

Genes: fig|665029.12.peg.5094, fig|665029.12.peg.1340, fig|665029.12.peg.5346, fig|665029.12.peg.1592, fig|665029.12.peg.4076, fig|665029.12.peg.322, fig|665029.12.peg.2716, fig|665029.12.peg.6470, fig|665029.12.peg.6488, fig|665029.12.peg.2734, fig|665029.12.peg.5791, fig|665029.12.peg.2037, fig|665029.12.peg.2738, fig|665029.12.peg.6492, fig|665029.12.peg.2871, fig|665029.12.peg.6625, fig|665029.12.peg.5096, fig|665029.12.peg.1342, fig|665029.12.peg.6496, fig|665029.12.peg.2742, fig|665029.12.peg.5176, fig|665029.12.peg.271, fig|665029.12.peg.1422, fig|665029.12.peg.4025, fig|665029.12.peg.83, fig|665029.12.peg.3837, fig|665029.12.peg.2735, fig|665029.12.peg.6489, fig|665029.12.peg.1048, fig|665029.12.peg.4802, fig|665029.12.peg.95, fig|665029.12.peg.3849